Biosynthesis of cofactors - Synechococcus sp. CC9311 (part 1 of 2)
KEGG pathway syg01240
Organism: Synechococcus sp. CC9311 (Prokaryotes > Bacteria > Cyanobacteriota > Synechococcus)
Derived from the reference map by orthology, which does not show that the pathway is active here.
Class: Pathway map

## Heme biosynthesis, plants and bacteria, glutamate => heme (module M00121, complete in this genome)
1. L-Glutamate => L-Glutamyl-tRNA(Glu). tRNA(Glu) + L-Glutamate + ATP <=> L-Glutamyl-tRNA(Glu) + Diphosphate + AMP (R05578, EC 6.1.1.17). Catalysed by glutamyl-tRNA synthetase: gltX (sync_2163), glnS (sync_2190).
2. L-Glutamyl-tRNA(Glu) => (S)-4-Amino-5-oxopentanoate. L-Glutamyl-tRNA(Glu) + NADPH + H+ <=> (S)-4-Amino-5-oxopentanoate + tRNA(Glu) + NADP+ (R04109, EC 1.2.1.70). Catalysed by glutamyl-tRNA reductase: hemA (sync_1686).
3. (S)-4-Amino-5-oxopentanoate => 5-Aminolevulinate. 5-Aminolevulinate <=> (S)-4-Amino-5-oxopentanoate (R02272, EC 5.4.3.8). Catalysed by glutamate-1-semialdehyde 2,1-aminomutase: hemL (sync_2058).
4. 5-Aminolevulinate => Porphobilinogen. 2 5-Aminolevulinate <=> Porphobilinogen + 2 H2O (R00036, EC 4.2.1.24). Catalysed by porphobilinogen synthase: hemB (sync_2398).
5. Porphobilinogen => Hydroxymethylbilane. 4 Porphobilinogen + H2O <=> Hydroxymethylbilane + 4 Ammonia (R00084, EC 2.5.1.61). Catalysed by hydroxymethylbilane synthase: hemC (sync_2036).
6. Hydroxymethylbilane => Uroporphyrinogen III. Hydroxymethylbilane <=> Uroporphyrinogen III + H2O (R03165, EC 4.2.1.75). Catalysed by uroporphyrinogen-III synthase: hemD (sync_2565).
7. Uroporphyrinogen III => Coproporphyrinogen III. Uroporphyrinogen III <=> Coproporphyrinogen III + 4 CO2 (R03197, EC 4.1.1.37). Catalysed by uroporphyrinogen decarboxylase: hemE (sync_1887).
8. Coproporphyrinogen III => Protoporphyrinogen IX. Coproporphyrinogen III + Oxygen <=> Protoporphyrinogen IX + 2 CO2 + 2 H2O (R03220, EC 1.3.3.3). Catalysed by coproporphyrinogen III oxidase: hemF (sync_0467).
9. Protoporphyrinogen IX => Protoporphyrin. Protoporphyrinogen IX + 3 Acceptor <=> Protoporphyrin + 3 Reduced acceptor (R12605, EC 1.3.99.-). Catalysed by protoporphyrinogen IX oxidase: sync_1358.
10. Protoporphyrin => Heme. Protoporphyrin + Fe2+ <=> Heme + 2 H+ (R00310, EC 4.98.1.1). Catalysed by protoporphyrin/coproporphyrin ferrochelatase: hemH (sync_2000).

## Pimeloyl-ACP biosynthesis, BioC-BioH pathway, malonyl-ACP => pimeloyl-ACP (module M00572, complete in this genome)
1. Malonyl-[acyl-carrier protein] => Malonyl-[acp] methyl ester. S-Adenosyl-L-methionine + Malonyl-[acyl-carrier protein] <=> S-Adenosyl-L-homocysteine + Malonyl-[acp] methyl ester (R09543, EC 2.1.1.197). Catalysed by malonyl-CoA O-methyltransferase: sync_2340.
2. Malonyl-[acp] methyl ester => 3-Ketoglutaryl-[acp] methyl ester. Malonyl-[acp] methyl ester + Malonyl-[acyl-carrier protein] <=> 3-Ketoglutaryl-[acp] methyl ester + CO2 + Acyl-carrier protein (R10115, EC 2.3.1.179). Catalysed by 3-oxoacyl-[acyl-carrier-protein] synthase II: fabF (sync_0131).
3. 3-Ketoglutaryl-[acp] methyl ester => 3-Hydroxyglutaryl-[acp] methyl ester. 3-Ketoglutaryl-[acp] methyl ester + NADPH + H+ <=> 3-Hydroxyglutaryl-[acp] methyl ester + NADP+ (R10116, EC 1.1.1.100). Catalysed by 3-oxoacyl-[acyl-carrier protein] reductase: fabG-1 (sync_2137).
4. 3-Hydroxyglutaryl-[acp] methyl ester => Enoylglutaryl-[acp] methyl ester. 3-Hydroxyglutaryl-[acp] methyl ester <=> Enoylglutaryl-[acp] methyl ester + H2O (R10117, EC 4.2.1.59). Catalysed by 3-hydroxyacyl-[acyl-carrier-protein] dehydratase: fabZ (sync_2213).
5. Enoylglutaryl-[acp] methyl ester => Glutaryl-[acp] methyl ester. Enoylglutaryl-[acp] methyl ester + NADPH + H+ <=> Glutaryl-[acp] methyl ester + NADP+ (R10118, EC 1.3.1.10). Catalysed by enoyl-[acyl-carrier protein] reductase I: sync_0258.
6. Glutaryl-[acp] methyl ester => 3-Ketopimeloyl-[acp] methyl ester. Glutaryl-[acp] methyl ester + Malonyl-[acyl-carrier protein] <=> 3-Ketopimeloyl-[acp] methyl ester + CO2 + Acyl-carrier protein (R10119, EC 2.3.1.179). Catalysed by 3-oxoacyl-[acyl-carrier-protein] synthase II: fabF.
7. 3-Ketopimeloyl-[acp] methyl ester => 3-Hydroxypimeloyl-[acp] methyl ester. 3-Ketopimeloyl-[acp] methyl ester + NADPH + H+ <=> 3-Hydroxypimeloyl-[acp] methyl ester + NADP+ (R10120, EC 1.1.1.100). Catalysed by 3-oxoacyl-[acyl-carrier protein] reductase: fabG-1.
8. 3-Hydroxypimeloyl-[acp] methyl ester => Enoylpimeloyl-[acp] methyl ester. 3-Hydroxypimeloyl-[acp] methyl ester <=> Enoylpimeloyl-[acp] methyl ester + H2O (R10121, EC 4.2.1.59). Catalysed by 3-hydroxyacyl-[acyl-carrier-protein] dehydratase: fabZ.
9. Enoylpimeloyl-[acp] methyl ester => Pimeloyl-[acyl-carrier protein] methyl ester. Enoylpimeloyl-[acp] methyl ester + NADPH + H+ <=> Pimeloyl-[acyl-carrier protein] methyl ester + NADP+ (R10122, EC 1.3.1.10). Catalysed by enoyl-[acyl-carrier protein] reductase I: sync_0258.
10. Pimeloyl-[acyl-carrier protein] methyl ester => Pimeloyl-[acyl-carrier protein]. Pimeloyl-[acyl-carrier protein] methyl ester + H2O <=> Pimeloyl-[acyl-carrier protein] + Methanol (R09725, EC 3.1.1.85). Catalysed by pimeloyl-[acyl-carrier protein] methyl ester esterase: sync_2339.

## Pyrimidine ribonucleotide biosynthesis, UMP => UDP/UTP,CDP/CTP (module M00052, complete in this genome)
1. UMP <=> UDP. ATP + UMP <=> ADP + UDP (R00158, EC 2.7.4.22). Catalysed by uridylate kinase: pyrH (sync_2004).
2. UDP <=> UTP. ATP + UDP <=> ADP + UTP (R00156, EC 2.7.4.6). Catalysed by nucleoside-diphosphate kinase: ndk (sync_2741).
3. UTP => CTP. ATP + UTP + Ammonia <=> ADP + Orthophosphate + CTP (R00571, EC 6.3.4.2). Catalysed by CTP synthase: pyrG (sync_2858). Alternatively: ATP + UTP + L-Glutamine + H2O <=> ADP + Orthophosphate + CTP + L-Glutamate (R00573, EC 6.3.4.2). Catalysed by CTP synthase: pyrG.
4. CTP <=> CDP. ATP + CDP <=> ADP + CTP (R00570, EC 2.7.4.6). Catalysed by nucleoside-diphosphate kinase: ndk.

## NAD biosynthesis, aspartate => quinolinate => NAD (module M00115, complete in this genome)
1. L-Aspartate => Iminoaspartate. L-Aspartate + Oxygen <=> Iminoaspartate + Hydrogen peroxide (R00481, EC 1.4.3.16). Catalysed by L-aspartate oxidase: nadB (sync_2546).
2. Iminoaspartate => Quinolinate. Quinolinate + 2 H2O + Orthophosphate <=> Iminoaspartate + Glycerone phosphate (R04292, EC 2.5.1.72). Catalysed by quinolinate synthase: nadA (sync_1436).
3. Quinolinate => Nicotinate D-ribonucleotide. Nicotinate D-ribonucleotide + Diphosphate + CO2 <=> Quinolinate + 5-Phospho-alpha-D-ribose 1-diphosphate (R03348, EC 2.4.2.19). Catalysed by nicotinate-nucleotide pyrophosphorylase (carboxylating): nadC (sync_2692).
4. Nicotinate D-ribonucleotide => Deamino-NAD+. ATP + Nicotinate D-ribonucleotide <=> Diphosphate + Deamino-NAD+ (R03005, EC 2.7.7.18). Catalysed by nicotinate-nucleotide adenylyltransferase: nadD (sync_2293).
5. Deamino-NAD+ => NAD+. ATP + Deamino-NAD+ + L-Glutamine + H2O <=> AMP + Diphosphate + NAD+ + L-Glutamate (R00257, EC 6.3.5.1). Catalysed by NAD+ synthase (glutamine-hydrolysing): nadE (sync_2294).

## Coenzyme A biosynthesis, pantothenate => CoA (module M00120, complete in this genome)
1. Pantothenate => D-4'-Phosphopantothenate. ATP + Pantothenate <=> ADP + D-4'-Phosphopantothenate (R03018, EC 2.7.1.33). Catalysed by type III pantothenate kinase: sync_2509.
2. D-4'-Phosphopantothenate => (R)-4'-Phosphopantothenoyl-L-cysteine. CTP + D-4'-Phosphopantothenate + L-Cysteine <=> CMP + Diphosphate + (R)-4'-Phosphopantothenoyl-L-cysteine (R04231, EC 6.3.2.5). Catalysed by phosphopantothenoylcysteine decarboxylase / phosphopantothenate---cysteine ligase: coaBC (sync_0352).
3. (R)-4'-Phosphopantothenoyl-L-cysteine => Pantetheine 4'-phosphate. (R)-4'-Phosphopantothenoyl-L-cysteine <=> Pantetheine 4'-phosphate + CO2 (R03269, EC 4.1.1.36). Catalysed by phosphopantothenoylcysteine decarboxylase / phosphopantothenate---cysteine ligase: coaBC.
4. Pantetheine 4'-phosphate => Dephospho-CoA. ATP + Pantetheine 4'-phosphate <=> Diphosphate + Dephospho-CoA (R03035, EC 2.7.7.3). Catalysed by pantetheine-phosphate adenylyltransferase: coaD (sync_1362).
5. Dephospho-CoA => CoA. ATP + Dephospho-CoA <=> ADP + CoA (R00130, EC 2.7.1.24). Catalysed by dephospho-CoA kinase: coaE (sync_2737).

## Biotin biosynthesis, pimeloyl-ACP/CoA => biotin (module M00123, complete in this genome)
1. Pimeloyl-[acyl-carrier protein] => 8-Amino-7-oxononanoate. Pimeloyl-[acyl-carrier protein] + L-Alanine <=> 8-Amino-7-oxononanoate + Acyl-carrier protein + CO2 (R10124, EC 2.3.1.47). Catalysed by 8-amino-7-oxononanoate synthase: bioF (sync_2338).
2. New starting compound: Pimeloyl-CoA => 8-Amino-7-oxononanoate. Pimeloyl-CoA + L-Alanine <=> 8-Amino-7-oxononanoate + CoA + CO2 (R03210, EC 2.3.1.47). Catalysed by 8-amino-7-oxononanoate synthase: bioF.
3. 8-Amino-7-oxononanoate => 7,8-Diaminononanoate. S-Adenosyl-L-methionine + 8-Amino-7-oxononanoate <=> S-Adenosyl-4-methylthio-2-oxobutanoate + 7,8-Diaminononanoate (R03231, EC 2.6.1.62). Catalysed by adenosylmethionine---8-amino-7-oxononanoate aminotransferase: bioA (sync_2343).
4. 7,8-Diaminononanoate => Dethiobiotin. ATP + 7,8-Diaminononanoate + CO2 <=> ADP + Orthophosphate + Dethiobiotin (R03182, EC 6.3.3.3). Catalysed by dethiobiotin synthetase: sync_2341.
5. Dethiobiotin => Biotin. Dethiobiotin + Sulfur donor + 2 S-Adenosyl-L-methionine + 2 e- + 2 H+ <=> Biotin + 2 L-Methionine + 2 5'-Deoxyadenosine (R01078, EC 2.8.1.6). Catalysed by biotin synthase: bioB (sync_1032).

## Molybdenum cofactor biosynthesis, GTP => molybdenum cofactor (module M00880, complete in this genome)
1. GTP => (8S)-3',8-Cyclo-7,8-dihydroguanosine 5'-triphosphate. GTP + S-Adenosyl-L-methionine + Reduced acceptor <=> (8S)-3',8-Cyclo-7,8-dihydroguanosine 5'-triphosphate + 5'-Deoxyadenosine + L-Methionine + Acceptor (R09394, EC 4.1.99.22). Catalysed by GTP 3',8-cyclase: moaA (sync_2885).
2. (8S)-3',8-Cyclo-7,8-dihydroguanosine 5'-triphosphate => Precursor Z. (8S)-3',8-Cyclo-7,8-dihydroguanosine 5'-triphosphate + H2O <=> Precursor Z + Diphosphate (R11372, EC 4.6.1.17). Catalysed by cyclic pyranopterin monophosphate synthase: moaC (sync_2891).
3. Precursor Z => Molybdopterin. Precursor Z + 2 Thiocarboxy-[sulfur-carrier protein] <=> Molybdopterin + 2 Sulfur-carrier protein (R09395, EC 2.8.1.12). Catalysed by molybdopterin synthase catalytic subunit: moaE (sync_2893).
4. Molybdopterin => Adenylated molybdopterin. ATP + Molybdopterin <=> Diphosphate + Adenylated molybdopterin (R09726, EC 2.7.7.75). Catalysed by molybdopterin adenylyltransferase: sync_2895.
5. Adenylated molybdopterin => Molybdoenzyme molybdenum cofactor. Adenylated molybdopterin + Molybdate <=> Molybdoenzyme molybdenum cofactor + AMP + H2O (R09735, EC 2.10.1.1). Catalysed by molybdopterin molybdotransferase: moeA (sync_2892).

## Adenine ribonucleotide biosynthesis, IMP => ADP,ATP (module M00049, complete in this genome)
1. IMP => N6-(1,2-Dicarboxyethyl)-AMP. GTP + IMP + L-Aspartate <=> GDP + Orthophosphate + N6-(1,2-Dicarboxyethyl)-AMP (R01135, EC 6.3.4.4). Catalysed by adenylosuccinate synthase: purA (sync_2023).
2. N6-(1,2-Dicarboxyethyl)-AMP => AMP. N6-(1,2-Dicarboxyethyl)-AMP <=> Fumarate + AMP (R01083, EC 4.3.2.2). Catalysed by adenylosuccinate lyase: purB (sync_2334).
3. AMP => ADP. ATP + AMP <=> 2 ADP (R00127, EC 2.7.4.3). Catalysed by adenylate kinase: adk (sync_0418).
4. ADP => ATP. ATP + NDP <=> ADP + Nucleoside triphosphate (R00331, EC 2.7.4.6). Catalysed by nucleoside-diphosphate kinase: ndk.

## Lipoic acid biosynthesis, plants and bacteria, octanoyl-ACP => dihydrolipoyl-E2/H (module M00881, complete in this genome)
1. Octanoyl-[acp] => [Lipoyl-carrier protein E2]-N6-octanoyl-L-lysine. Octanoyl-[acp] + Lipoyl-carrier protein E2 <=> [Lipoyl-carrier protein E2]-N6-octanoyl-L-lysine + Acyl-carrier protein (R12427, EC 2.3.1.181). Catalysed by lipoyl(octanoyl) transferase: lipB (sync_0607).
2. [Lipoyl-carrier protein E2]-N6-octanoyl-L-lysine => Enzyme N6-(dihydrolipoyl)lysine. [Lipoyl-carrier protein E2]-N6-octanoyl-L-lysine + [Fe-S] cluster scaffold protein carrying a [4Fe-4S]2+ cluster + 2 S-Adenosyl-L-methionine + 2 Reduced [2Fe-2S] ferredoxin + 8 H+ <=> Enzyme N6-(dihydrolipoyl)lysine + [Fe-S] cluster scaffold protein + 2 Hydrogen sulfide + 4 Fe2+ + 2 L-Methionine + 2 5'-Deoxyadenosine + 2 Oxidized [2Fe-2S] ferredoxin (R12423, EC 2.8.1.8). Catalysed by lipoyl synthase: lipA-1 (sync_0389), lipA-2 (sync_1037).
3. From the substrate of step 1: Octanoyl-[acp] => [Glycine cleavage system H]-N6-octanoyl-L-lysine. Octanoyl-[acp] + Glycine cleavage system H <=> [Glycine cleavage system H]-N6-octanoyl-L-lysine + Acyl-carrier protein (R12428, EC 2.3.1.181). Catalysed by lipoyl(octanoyl) transferase: lipB.
4. [Glycine cleavage system H]-N6-octanoyl-L-lysine => Dihydrolipoylprotein. [Glycine cleavage system H]-N6-octanoyl-L-lysine + [Fe-S] cluster scaffold protein carrying a [4Fe-4S]2+ cluster + 2 S-Adenosyl-L-methionine + 2 Reduced [2Fe-2S] ferredoxin + 8 H+ <=> Dihydrolipoylprotein + [Fe-S] cluster scaffold protein + 2 Hydrogen sulfide + 4 Fe2+ + 2 L-Methionine + 2 5'-Deoxyadenosine + 2 Oxidized [2Fe-2S] ferredoxin (R12424, EC 2.8.1.8). Catalysed by lipoyl synthase: lipA-1, lipA-2.

## Cobalamin biosynthesis, anaerobic, uroporphyrinogen III => sirohydrochlorin => cobyrinate a,c-diamide (module M00924, partly present)
1. Uroporphyrinogen III => Precorrin 2. 2 S-Adenosyl-L-methionine + Uroporphyrinogen III <=> 2 S-Adenosyl-L-homocysteine + Precorrin 2 (R03194, EC 2.1.1.107). Catalysed by uroporphyrin-III C-methyltransferase: cobA (sync_2896).
2. Precorrin 2 => Sirohydrochlorin. Reaction R03947. No gene is listed for this step.
3. Sirohydrochlorin => Cobalt-sirohydrochlorin. Sirohydrochlorin + Cobalt ion <=> Cobalt-sirohydrochlorin + 2 H+ (R05807, EC 4.99.1.3). Catalysed by sirohydrochlorin cobaltochelatase: cbiX (sync_1195).
4. Cobalt-sirohydrochlorin => Cobalt-factor III. Cobalt-sirohydrochlorin + S-Adenosyl-L-methionine <=> Cobalt-factor III + S-Adenosyl-L-homocysteine (R05808, EC 2.1.1.151). Catalysed by precorrin-2/cobalt-factor-2 C20-methyltransferase: cobI (sync_0590).
5. Cobalt-factor III => Cobalt-precorrin 4. S-Adenosyl-L-methionine + Cobalt-factor III + Reduced acceptor <=> S-Adenosyl-L-homocysteine + Cobalt-precorrin 4 + Acceptor (R11580, EC 2.1.1.272). Catalysed by cobalt-precorrin 5A hydrolase / cobalt-factor III methyltransferase / precorrin-3B C17-methyltransferase: cbiG_cobJ (sync_0391).
6. Cobalt-precorrin 4 => Cobalt-precorrin 5A. Cobalt-precorrin 4 + S-Adenosyl-L-methionine <=> Cobalt-precorrin 5A + S-Adenosyl-L-homocysteine (R05810, EC 2.1.1.271). Catalysed by precorrin-4/cobalt-precorrin-4 C11-methyltransferase: cobM (sync_2146).
7. Cobalt-precorrin 5A => Cobalt-precorrin 5B. Cobalt-precorrin 5A + H2O <=> Cobalt-precorrin 5B + Acetaldehyde (R07772, EC 3.7.1.12). Catalysed by cobalt-precorrin 5A hydrolase / cobalt-factor III methyltransferase / precorrin-3B C17-methyltransferase: cbiG_cobJ.
8. Cobalt-precorrin 5B => Cobalt-precorrin 6. Cobalt-precorrin 5B + S-Adenosyl-L-methionine <=> Cobalt-precorrin 6 + S-Adenosyl-L-homocysteine (R07773, EC 2.1.1.195). Catalysed by cobalt-precorrin-5B (C1)-methyltransferase: cbiD (sync_0046).
9. Cobalt-precorrin 6 => Cobalt-dihydro-precorrin 6. Cobalt-precorrin 6 + NADH + H+ <=> Cobalt-dihydro-precorrin 6 + NAD+ (R05812, EC 1.3.1.106). Catalysed by precorrin-6A/cobalt-precorrin-6A reductase: cobK (sync_2025).
10. Cobalt-dihydro-precorrin 6 => Cobalt-precorrin 7. Cobalt-dihydro-precorrin 6 + S-Adenosyl-L-methionine <=> Cobalt-precorrin 7 + S-Adenosyl-L-homocysteine + CO2 (R07774, EC 2.1.1.196). Catalysed by precorrin-6B C5,15-methyltransferase / cobalt-precorrin-6B C5,C15-methyltransferase: cbiE_cbiT (sync_0810).
11. Cobalt-precorrin 7 => Cobalt-precorrin 8. Cobalt-precorrin 7 + S-Adenosyl-L-methionine <=> Cobalt-precorrin 8 + S-Adenosyl-L-homocysteine (R07775, EC 2.1.1.289). Catalysed by precorrin-6B C5,15-methyltransferase / cobalt-precorrin-6B C5,C15-methyltransferase: cbiE_cbiT.
12. Cobalt-precorrin 8 <=> Cobyrinate (R05814, EC 5.4.99.60). Catalysed by precorrin-8X/cobalt-precorrin-8 methylmutase: cobH (sync_0078).
13. Cobyrinate => Cob(II)yrinate a,c diamide. Cobyrinate + 2 L-Glutamine + 2 ATP + 2 H2O <=> Cob(II)yrinate a,c diamide + 2 L-Glutamate + 2 ADP + 2 Orthophosphate (R05815, EC 6.3.5.11). Catalysed by cobyrinic acid a,c-diamide synthase: cobB (sync_1000).

## Phylloquinone biosynthesis, chorismate (+ phytyl-PP) => phylloquinol (module M00932, partly present)
1. Chorismate <=> Isochorismate (R01717, EC 5.4.4.2). Catalysed by menaquinone-specific isochorismate synthase: sync_2656.
2. Isochorismate => 2-Succinyl-5-enolpyruvyl-6-hydroxy-3-cyclohexene-1-carboxylate. Isochorismate + 2-Oxoglutarate <=> 2-Succinyl-5-enolpyruvyl-6-hydroxy-3-cyclohexene-1-carboxylate + CO2 (R08165, EC 2.2.1.9). Catalysed by 2-succinyl-5-enolpyruvyl-6-hydroxy-3-cyclohexene-1-carboxylate synthase: menD (sync_1526).
3. 2-Succinyl-5-enolpyruvyl-6-hydroxy-3-cyclohexene-1-carboxylate => (1R,6R)-6-Hydroxy-2-succinylcyclohexa-2,4-diene-1-carboxylate. Reaction R08166. No gene is listed for this step.
4. (1R,6R)-6-Hydroxy-2-succinylcyclohexa-2,4-diene-1-carboxylate => 2-Succinylbenzoate. 2-Succinylbenzoate + H2O <=> (1R,6R)-6-Hydroxy-2-succinylcyclohexa-2,4-diene-1-carboxylate (R04031, EC 4.2.1.113). Catalysed by o-succinylbenzoate synthase: sync_2654.
5. 2-Succinylbenzoate => 2-Succinylbenzoyl-CoA. ATP + 2-Succinylbenzoate + CoA <=> AMP + Diphosphate + 2-Succinylbenzoyl-CoA (R04030, EC 6.2.1.26). Catalysed by o-succinylbenzoate---CoA ligase: sync_2653.
6. 2-Succinylbenzoyl-CoA => 1,4-Dihydroxy-2-naphthoyl-CoA. 2-Succinylbenzoyl-CoA <=> 1,4-Dihydroxy-2-naphthoyl-CoA + H2O (R07263, EC 4.1.3.36). Catalysed by naphthoate synthase: menB (sync_1527).
7. 1,4-Dihydroxy-2-naphthoyl-CoA => 1,4-Dihydroxy-2-naphthoate. 1,4-Dihydroxy-2-naphthoyl-CoA + H2O <=> 1,4-Dihydroxy-2-naphthoate + CoA (R07262, EC 3.1.2.28). Catalysed by 1,4-dihydroxy-2-naphthoyl-CoA hydrolase: sync_2650.
8. 1,4-Dihydroxy-2-naphthoate => 2-Carboxy-1,4-naphthoquinone. Reaction R12254. No gene is listed for this step.
9. 2-Carboxy-1,4-naphthoquinone + Phytyl diphosphate => 2-Phytyl-1,4-naphthoquinone. Phytyl diphosphate + 2-Carboxy-1,4-naphthoquinone <=> 2-Phytyl-1,4-naphthoquinone + Diphosphate + CO2 (R12255, EC 2.5.1.130). Catalysed by 2-carboxy-1,4-naphthoquinone phytyltransferase: menA (sync_2655).
10. 2-Phytyl-1,4-naphthoquinone => Demethylphylloquinol. 2-Phytyl-1,4-naphthoquinone + NADPH + H+ <=> Demethylphylloquinol + NADP+ (R11061, EC 1.6.5.12). Catalysed by demethylphylloquinone reductase: sync_2511.
11. Demethylphylloquinol => Phylloquinol. Demethylphylloquinol + S-Adenosyl-L-methionine <=> Phylloquinol + S-Adenosyl-L-homocysteine (R04994, EC 2.1.1.329). Catalysed by demethylphylloquinol methyltransferase: ubiE (sync_0700).

## Cobalamin biosynthesis, aerobic, uroporphyrinogen III => precorrin 2 => cobyrinate a,c-diamide (module M00925, partly present)
1. Uroporphyrinogen III => Precorrin 2. Reaction R03194 (cobA), as in step 1 of module M00924.
2. Precorrin 2 => Precorrin 3A. S-Adenosyl-L-methionine + Precorrin 2 <=> S-Adenosyl-L-homocysteine + Precorrin 3A + H+ (R03948, EC 2.1.1.130). Catalysed by precorrin-2/cobalt-factor-2 C20-methyltransferase: cobI.
3. Precorrin 3A => Precorrin 3B. Reaction R05217. No gene is listed for this step.
4. Precorrin 3B => Precorrin 4. S-Adenosyl-L-methionine + Precorrin 3B <=> S-Adenosyl-L-homocysteine + Precorrin 4 (R05180, EC 2.1.1.131). Catalysed by cobalt-precorrin 5A hydrolase / cobalt-factor III methyltransferase / precorrin-3B C17-methyltransferase: cbiG_cobJ.
5. Precorrin 4 => Precorrin 5. S-Adenosyl-L-methionine + Precorrin 4 <=> S-Adenosyl-L-homocysteine + Precorrin 5 (R05181, EC 2.1.1.133). Catalysed by precorrin-4/cobalt-precorrin-4 C11-methyltransferase: cobM.
6. Precorrin 5 => Precorrin 6X. Reaction R05219. No gene is listed for this step.
7. Precorrin 6X => Precorrin 6Y. Precorrin 6Y + NADP+ <=> Precorrin 6X + NADPH + H+ (R05150, EC 1.3.1.54). Catalysed by precorrin-6A/cobalt-precorrin-6A reductase: cobK.
8. Precorrin 6Y => Precorrin 8X. 2 S-Adenosyl-L-methionine + Precorrin 6Y <=> 2 S-Adenosyl-L-homocysteine + Precorrin 8X + CO2 (R05149, EC 2.1.1.132). Catalysed by precorrin-6B C5,15-methyltransferase / cobalt-precorrin-6B C5,C15-methyltransferase: cbiE_cbiT.
9. Precorrin 8X <=> Hydrogenobyrinate (R05177, EC 5.4.99.61). Catalysed by precorrin-8X/cobalt-precorrin-8 methylmutase: cobH.
10. Hydrogenobyrinate => Hydrogenobyrinate a,c diamide. Hydrogenobyrinate + 2 L-Glutamine + 2 ATP + 2 H2O <=> Hydrogenobyrinate a,c diamide + 2 Orthophosphate + 2 L-Glutamate + 2 ADP (R05224, EC 6.3.5.9). Catalysed by cobyrinic acid a,c-diamide synthase: cobB.
11. Hydrogenobyrinate a,c diamide => Cob(II)yrinate a,c diamide. Hydrogenobyrinate a,c diamide + Cobalt ion + ATP + H2O <=> Cob(II)yrinate a,c diamide + Orthophosphate + ADP + H+ (R05227, EC 6.6.1.2). Catalysed by cobaltochelatase CobN: cobN (sync_1355).

## Riboflavin biosynthesis, plants and bacteria, GTP => riboflavin/FMN/FAD (module M00125, partly present)
1. GTP => 2,5-Diamino-6-(5-phospho-D-ribosylamino)pyrimidin-4(3H)-one. GTP + 4 H2O <=> Formate + 2,5-Diamino-6-(5-phospho-D-ribosylamino)pyrimidin-4(3H)-one + 2 Orthophosphate (R00425, EC 3.5.4.25). Catalysed by 3,4-dihydroxy 2-butanone 4-phosphate synthase / GTP cyclohydrolase II: ribAB (sync_1383).
